One subsystem of Lactobacillus buchneri CD034 (Tjmoutinho/Lactobacillus), a genome-scale metabolic model of Lentilactobacillus buchneri subsp. silagei CD034: 3 reactions and 1 gene.
The model file names no subsystems; reactions are grouped by the subsystem or pathway that their identifiers have in BiGG, VMH, KEGG or MetaCyc, so a group may be only a fragment of its pathway.

reaction | equation | compartment | EC | gene rule | PMID
GTP 7,8-8,9-dihydrolase | H2O + GTP -> Formate + H+ + 7,8-Dihydroneopterin 3'-triphosphate | cytosol | 3.5.4.16 | 1071400_._3_._peg_._1183 | -
1,4-dihydroxy-2-naphthoate octaprenyltransferase | 1-4-Dihydroxy-2-naphthoate + Farnesylfarnesylgeraniol -> CO2 + PPi + 2-Demethylmenaquinol 8 | cytosol | 2.5.1.74 | - | -
S-adenosylmethione:2-demthylmenaquinole methyltransferase (menaquinone 8) | S-Adenosyl-L-methionine + 2-Demethylmenaquinol 8 -> S-Adenosyl-homocysteine + H+ + Menaquinol 8 | cytosol | 2.1.1.163 | - | -

Subsystem: superpathway of chorismate metabolism